GCF_964063155.1_Pediococcus_parvulus_IOEB-9646_protein_gapfilled_noO2_appliedMedium (Shinzen31/content): Reactions with no subsystem (part 2 of 2)
Organism: an organism or community that the file does not name
210 reactions and 164 genes.

reaction | equation | compartment | EC | gene rule | PMID
O-Succinyl-L-homoserine succinate-lyase (adding cysteine) | Cystathionine + Succinate + H+ <=> L-Cysteine + O-Succinyl-L-homoserine | cytosol | 2.5.1.48 | WP_057784784.1 | -
methionyl aminopeptidase | gly-pro-L + H2O => L-Proline + Glycine | cytosol | - | WP_068805673.1 or WP_068807631.1 | -
anteisopentadecanoyl-phosphatidate cytidylyltransferase | CTP + 1,2-dianteisopentadecanoyl-sn-glycerol 3-phosphate => CDP-1,2-dianteisopentadecanoylglycerol + PPi + H+ | cytosol | 2.7.7.41 | WP_367365773.1 | -
Undecaprenyl-diphospho-N-acetylmuramoyl-(N-acetylglucosamine)- | NH3 + Undecaprenyl-diphospho-N-acetylmuramoyl--N-acetylglucosamine-L-ala-D-glu-meso-2-6-diaminopimeloyl-D-ala-D-ala + ATP => Undecaprenyl-diphospho-N-acetylmuramoyl-(N-acetylglucosamine)-L-alanyl-D-glutaminyl-meso-2,6-diaminopimeloyl-D-alanyl-D-alanine + ADP + Phosphate + H+ | cytosol | 6.3.1.2 | WP_367365826.1 | -
isopentadecanoyl-lipoteichoic acid synthesis (n=24), linked, unsubstituted | 24 CDPglycerol + Diglucosyl-1,2 diisopentadecanoylglycerol <=> Isopentadecanoyllipoteichoic acid (n=24), linked, unsubstituted + 24 CMP + 24 H+ | cytosol | 2.7.8.12 | WP_367365618.1 | -
isopentadecanoyl-lipoteichoic acid synthesis (n=24), unlinked, D-alanine substituted | 24 ATP + 24 D-Alanine + Isopentadecanoyllipoteichoic acid (n=24), linked, unsubstituted => Isopentadecanoyllipoteichoic acid (n=24), linked, D-alanine substituted + 24 PPi + 24 AMP + 48 H+ | cytosol | - | WP_367365716.1 | -
isopentadecanoyl-lipoteichoic acid synthesis (n=24), linked, N-acetylglucosamine substituted | 24 UDP-N-acetylglucosamine + Isopentadecanoyllipoteichoic acid (n=24), linked, unsubstituted <=> Isopentadecanoyllipoteichoic acid (n=24), linked, N-acetyl-D-glucosamine + 24 UDP | cytosol | 2.7.8.- | WP_367365661.1 | -
isotetradecanoyl-lipoteichoic acid synthesis (n=24), linked, unsubstituted | Diglucosyl-1,2 diisotetradecanoylglycerol + 24 CDPglycerol <=> Isotetradecanoyllipoteichoic acid (n=24), linked, unsubstituted + 24 CMP + 24 H+ | cytosol | 2.7.8.12 | WP_367365618.1 | -
isotetradecanoyl-lipoteichoic acid synthesis (n=24), linked, glucose substituted | 24 UDP-glucose + Isotetradecanoyllipoteichoic acid (n=24), linked, unsubstituted <=> Isotetradecanoyllipoteichoic acid (n=24), linked, glucose substituted + 24 UDP | cytosol | 2.4.1.52 | WP_367366008.1 | -
isotetradecanoyl-lipoteichoic acid synthesis (n=24), unlinked, D-alanine substituted | 24 ATP + 24 D-Alanine + Isotetradecanoyllipoteichoic acid (n=24), linked, unsubstituted => Isotetradecanoyllipoteichoic acid (n=24), linked, D-alanine substituted + 24 PPi + 24 AMP + 48 H+ | cytosol | - | WP_367365716.1 | -
isotetradecanoyl-lipoteichoic acid synthesis (n=24), linked, N-acetylglucosamine substituted | 24 UDP-N-acetylglucosamine + Isotetradecanoyllipoteichoic acid (n=24), linked, unsubstituted <=> Isotetradecanoyllipoteichoic acid (n=24), linked, N-acetyl-D-glucosamine + 24 UDP | cytosol | 2.7.8.- | WP_367365661.1 | -
rxn42230_c0 | Reduced-Flavoproteins + 2 Cbi(II) + 2 ATP <=> 2 Triphosphate + 2 Adenosyl cobinamide + Oxidized-Flavoproteins + 3 H+ | cytosol | 2.5.1.17 | WP_033615094.1 | -
adenylate kinase (Inorganic triphosphate) | AMP + Triphosphate <=> ADP + PPi | cytosol | - | WP_367365921.1 | -
isohexadecanoyl-phosphatidate cytidylyltransferase | 1,2-diisohexadecanoyl-sn-glycerol 3-phosphate + CTP => CDP-1,2-diisohexadecanoylglycerol + PPi + H+ | cytosol | 2.7.7.41 | WP_367365773.1 | -
Glycerophosphodiester phosphodiesterase (Glycerophosphoglycerol) | Glycerophosphoglycerol + H2O => H+ + Glycerol-3-phosphate + Glycerol | cytosol | 3.1.4.46 | WP_057783451.1 or WP_367365703.1 | -
RXN-7614 | Succinylbenzoate + ATP + CoA <=> Succinylbenzoyl-CoA + ADP + Phosphate | cytosol | 6.2.1.26 | - | -
O-Succinylbenzoyl-CoA 1,4-dihydroxy-2-naphthoate-lyase | Succinylbenzoyl-CoA => CoA + 1-4-Dihydroxy-2-naphthoate | cytosol | 4.1.3.36 | - | -
R05617_c | 37 1-4-Dihydroxy-2-naphthoate + 14 Farnesylfarnesylgeraniol <=> 27 CO2 + 14 PPi + 135 H+ + 47 2dmmq7 | cytosol | - | - | -
rxn41180_c0 | GDP => GTP + dGMP | cytosol | 2.7.4.M1 | - | -
DNA biosynthesis | 17.7 dCMP + 32.3 dAMP + 17.7 dGMP + 32.3 dTMP + 337.2 ATP <=> 100 DNA + 337.2 ADP + 337.2 Phosphate | cytosol | - | - | -
R04242_c | 2 H+ + 3 THF-L-glutamate <=> 3 Tetrahydrofolate + Poly-L-glutamate | cytosol | - | - | -
rxn04132 | 5-Hydroxyisourate + H2O => (R)-Allantoin + CO2 + H+ | cytosol | - | - | -
menaquinone biosynthesis protein-related | 2-Oxoglutarate + H+ + Isochorismate => SHCHC + CO2 + Pyruvate | cytosol | 2.5.1.64, 4.1.1.71, 4.1.3.- | - | -
DNA synthesis | 0.516638 dCTP + 0.516638 dATP + 0.516638 dGTP + 0.516638 TTP => DNA + 2.06655 PPi | cytosol | - | (WP_057782322.1 and WP_057784122.1 and (WP_057784112.1 or WP_367365880.1) and WP_260274484.1 and WP_057783100.1 and WP_068804873.1 and WP_367366101.1 and WP_046871107.1 and WP_260289494.1 and WP_147206760.1 and WP_260274737.1 and WP_057782276.1 and WP_057784120.1 and WP_367365812.1 and WP_057784482.1 and WP_367365656.1) or WP_057782253.1 or WP_367365774.1 | -
guanylate kinase (GMP:dATP) | H+ + dATP + GMP <=> GDP + dADP | cytosol | - | WP_057783504.1 | -
stearoyl-UDP-glucosyltransferase (monoglucosyl) | 1,2-Diacyl-sn-glycerol dioctadecanoyl + UDP-glucose <=> Monoglucosyl-1,2 distearoylglycerol + UDP | cytosol | - | - | -
stearoyl-UDP-glucosyltransferase (diglucosyl) | UDP-glucose + Monoglucosyl-1,2 distearoylglycerol <=> Diglucosyl-1,2 distearoylglycerol + UDP | cytosol | - | - | -
stearoyl-lipoteichoic acid synthesis (n=24), linked, unsubstituted | 24 CDPglycerol + Diglucosyl-1,2 distearoylglycerol <=> 24 CMP + 24 H+ + Stearoyllipoteichoic acid (n=24), linked, unsubstituted | cytosol | 2.7.8.12 | WP_367365618.1 | -
stearoyl-lipoteichoic acid synthesis (n=24), linked, N-acetylglucosamine substituted | Stearoyllipoteichoic acid (n=24), linked, unsubstituted + 24 UDP-N-acetylglucosamine <=> Stearoyllipoteichoic acid (n=24), linked, N-acetyl-D-glucosamine + 24 UDP | cytosol | 2.7.8.- | WP_367365661.1 | -
stearoyl-lipoteichoic acid synthesis (n=24), unlinked, D-alanine substituted | 24 ATP + 24 D-Alanine + Stearoyllipoteichoic acid (n=24), linked, unsubstituted => Stearoyllipoteichoic acid (n=24), linked, D-alanine substituted + 24 PPi + 24 AMP + 48 H+ | cytosol | - | WP_367365716.1 | -
stearoyl-lipoteichoic acid synthesis (n=24), linked, glucose substituted | 24 UDP-glucose + Stearoyllipoteichoic acid (n=24), linked, unsubstituted <=> Stearoyllipoteichoic acid (n=24), linked, glucose substituted + 24 UDP | cytosol | 2.4.1.52 | WP_367366008.1 | -
Dihydrolipoamide:NAD+ oxidoreductase | Dihydrolipoamide + NAD <=> Lipoamide + NADH + H+ | cytosol | 1.8.1.4 | WP_057784694.1 | -
CDP-glycerol:poly(glycerophosphate) glycerophosphotransferase | N-Acetyl-beta-D-mannosaminyl-1,4-N-acetyl-D- glucosaminyldiphosphoundecaprenol + 45 CDPglycerol <=> 45 CMP + 45 H+ + Prenol-45n teichoic acid | cytosol | 2.7.8.12 | WP_367365618.1 | -
D-alanine-poly(phosphoribitol) ligase | Prenol-45n teichoic acid + 45 ATP + 45 D-Alanine => Prenol-45n teichoic acid-alanine substituted + 45 PPi + 45 AMP + 90 H+ | cytosol | 6.1.1.13 | WP_068808029.1 and WP_367365716.1 and WP_367365715.1 | -
Poly(glycerol-phosphate) alpha-glucosyltransferase | 45 UDP-glucose + Prenol-45n teichoic acid <=> Prenol-45n teichoic acid-glucose substituted + 45 UDP | cytosol | 2.4.1.52 | WP_367366008.1 | -
murein D,D-carboxypeptidase (murein5p4p) (periplasm) | two linked disacharide pentapeptide and tetrapeptide murein units (uncrosslinked, middle of chain) + H2O <=> D-Alanine + two linked disacharide tetrapeptide murein units (uncrosslinked, middle of chain) | cytosol | 3.4.16.4 | WP_367366002.1 or WP_068804980.1 | -
isoheptadecanoyl-lipoteichoic acid synthesis (n=24), unlinked, D-alanine substituted | 24 D-Alanine + Isoheptadecanoyllipoteichoic acid (n=24), linked, unsubstituted + 24 ATP => Isoheptadecanoyllipoteichoic acid (n=24), linked, D-alanine substituted + 24 PPi + 24 AMP + 48 H+ | cytosol | - | WP_367365716.1 | -
anteisopentadecanoyl-lipoteichoic acid synthesis (n=24), unlinked, D-alanine substituted | 24 ATP + 24 D-Alanine + Anteisopentadecanoyllipoteichoic acid (n=24), linked, unsubstituted => Anteisopentadecanoyllipoteichoic acid (n=24), linked, D-alanine substituted + 24 PPi + 24 AMP + 47 H+ | cytosol | - | WP_367365716.1 | -
murein D,D-carboxypeptidase (murein5px4p) (periplasm) | two disacharide linked murein units, pentapeptide crosslinked tetrapeptide (A2pm->D-ala) (middle of chain) + H2O <=> D-Alanine + two disacharide linked murein units, tetrapeptide corsslinked tetrapeptide (A2pm->D-ala) (middle of chain) | cytosol | 3.4.16.4 | WP_367366002.1 or WP_068804980.1 | -
anteisoheptadecanoyl-lipoteichoic acid synthesis (n=24), unlinked, D-alanine substituted | 24 ATP + 24 D-Alanine + Anteisoheptadecanoyllipoteichoic acid (n=24), linked, unsubstituted => Anteisoheptadecanoyllipoteichoic acid (n=24), linked, D-alanine substituted + 24 PPi + 24 AMP + 48 H+ | cytosol | - | WP_367365716.1 | -
UDP-N-acetylmuramoyl-L-alanyl-D-gamma-glutamyl-meso-2,6-diaminopimelate-D-alanine L,D-carboxypeptidase | UDP-N-acetylmuramoyl-L-alanyl-D-gamma-glutamyl-meso-2,6-diaminopimelate-D-alanine + H2O <=> D-Alanine + UDP-N-acetylmuramoyl-L-alanyl-D-gamma-glutamyl-meso-2-6-diaminopimelate | cytosol | - | WP_367365691.1 | -
myristoyl-lipoteichoic acid synthesis (n=24), unlinked, D-alanine substituted | 24 ATP + 24 D-Alanine + Myristoyllipoteichoic acid (n=24), linked, unsubstituted => Myristoyllipoteichoic acid (n=24), linked, D-alanine substituted + 24 PPi + 24 AMP + 50 H+ | cytosol | - | WP_367365716.1 | -
palmitoyl-lipoteichoic acid synthesis (n=24), unlinked, D-alanine substituted | 24 ATP + 24 D-Alanine + Palmitoyllipoteichoic acid (n=24), linked, unsubstituted => Palmitoyllipoteichoic acid (n=24), linked, D-alanine substituted + 24 PPi + 24 AMP + 48 H+ | cytosol | - | WP_367365716.1 | -
isohexadecanoyl-lipoteichoic acid synthesis (n=24), unlinked, D-alanine substituted | 24 ATP + 24 D-Alanine + Isohexadecanoyllipoteichoic acid (n=24), linked, unsubstituted => Isohexadecanoyllipoteichoic acid (n=24), linked, D-alanine substituted + 24 PPi + 24 AMP + 48 H+ | cytosol | - | WP_367365716.1 | -
murein D,D-endopeptidase (murein4px4p) (periplasm) | two disacharide linked murein units, tetrapeptide corsslinked tetrapeptide (A2pm->D-ala) (middle of chain) + H2O <=> two linked disacharide tetrapeptide murein units (uncrosslinked, middle of chain) | cytosol | - | WP_367366002.1 or WP_068804980.1 | -
CDP-diacylglycerol synthetase (n-C18:1) | 1,2-dioctadec-11-enoyl-sn-glycerol 3-phosphate + CTP => CDP-1,2-dioctadec-11-enoylglycerol + PPi + H+ | cytosol | 2.7.7.41 | WP_367365773.1 | -
myristoyl-lipoteichoic acid synthesis (n=24), linked, unsubstituted | Diglucosyl-1,2 dimyristoylglycerol + 24 CDPglycerol <=> Myristoyllipoteichoic acid (n=24), linked, unsubstituted + 24 CMP + 24 H+ | cytosol | 2.7.8.12 | WP_367365618.1 | -
myristoyl-lipoteichoic acid synthesis (n=24), linked, N-acetylglucosamine substituted | 24 UDP-N-acetylglucosamine + Myristoyllipoteichoic acid (n=24), linked, unsubstituted <=> Myristoyllipoteichoic acid (n=24), linked, N-acetyl-D-glucosamine + 24 UDP | cytosol | 2.7.8.- | WP_367365661.1 | -
myristoyl-lipoteichoic acid synthesis (n=24), linked, glucose substituted | 24 UDP-glucose + Myristoyllipoteichoic acid (n=24), linked, unsubstituted <=> Myristoyllipoteichoic acid (n=24), linked, glucose substituted + 24 UDP | cytosol | 2.4.1.52 | WP_367366008.1 | -
isotetradecanoyl-phosphatidate cytidylyltransferase | 1,2-diisotetradecanoyl-sn-glycerol 3-phosphate + CTP => CDP-1,2-diisotetradecanoylglycerol + PPi + H+ | cytosol | 2.7.7.41 | WP_367365773.1 | -
CDP-diacylglycerol synthetase (n-C14:0) | 1,2-ditetradecanoyl-sn-glycerol 3-phosphate + CTP => CDP-1,2-ditetradecanoylglycerol + PPi + H+ | cytosol | 2.7.7.41 | WP_367365773.1 | -
anteisoheptadecanoyl-phosphatidate cytidylyltransferase | 1,2-dianteisoheptadecanoyl-sn-glycerol 3-phosphate + CTP => PPi + H+ + CDP-1,2-dianteisoheptadecanoylglycerol | cytosol | 2.7.7.41 | WP_367365773.1 | -
2-oxo-acid carboxy-lyase (aldehyde-forming) | 2-Oxo acid + H+ <=> RCHO + CO2 | cytosol | 4.1.1.1 | - | -
TECA4S | 30 UDP-N-acetyl-D-galactosamine + H2O + 30 UDP-glucose <=> tcam + 30 UDP + 30 H+ + 30 UMP | cytosol | - | - | -
minor teichoic acid synthesis (n=30) | 30 H2O + 30 UDP-glucose + 30 UDP-N-acetyl-D-galactosamine <=> 30 UDP + 60 H+ + 30 UMP + tcam | cytosol | - | - | -
rxn04133 | H2O + 5-Hydroxyisourate => CO2 + H+ + Allantoin | cytosol | - | - | -
mRNA synthesis | 0.524959 ATP + 0.647183 GTP + 0.398729 CTP + 0.430787 UTP => mRNA + 2.00166 PPi | cytosol | - | (WP_367365927.1 or WP_367365926.1) and WP_057784126.1 and WP_068807329.1 and WP_084254215.1 and WP_367365488.1 and WP_057782504.1 and (WP_367365927.1 or WP_367365926.1) and WP_068804951.1 and WP_367365489.1 | -
RXNBWI-17 | NADP => ATP + NAD | cytosol | - | - | -
CDP-diacylglycerol synthetase (n-C12:0) | 1,2-didodecanoyl-sn-glycerol 3-phosphate + CTP => CDP-1,2-didodecanoylglycerol + PPi + H+ | cytosol | 2.7.7.41 | WP_367365773.1 | -
Undecaprenyl-diphospho-N-acetylmuramoyl-(N-acetylglucosamine)- | Undecaprenyl-diphospho-N-acetylmuramoyl-(N-acetylglucosamine)-L-alanyl-D-glutamyl-L-lysyl-D-alanyl-D-alanine + ATP + NH3 => Undecaprenyl-diphospho-N-acetylmuramoyl-(N-acetylglucosamine)-L-alanyl-D-glutaminyl-L-lysyl-D-alanyl-D-alanine + ADP + Phosphate + H+ | cytosol | 6.3.1.2 | WP_367365826.1 | -
6-phospho-beta-glucosidase | H2O + Salicin-6P => D-glucose-6-phosphate + Saligenin | cytosol | - | WP_367366087.1 or WP_367365554.1 or WP_068805696.1 or WP_057783367.1 or WP_057783358.1 or WP_068807228.1 | -
D-glucose-6-phosphate aldose-ketose-isomerase | D-glucose-6-phosphate <=> D-fructose-6-phosphate | cytosol | 5.3.1.9 | WP_057784670.1 | -
D-mannose-6-phosphate aldose-ketose-isomerase | D-mannose-6-phosphate <=> D-fructose-6-phosphate | cytosol | 5.3.1.8 | WP_057783764.1 | -
Arbutin 6-phosphate glucohydrolase | H2O + Arbutin-6P <=> D-glucose-6-phosphate + Quinol | cytosol | 3.2.1.86 | WP_367366087.1 or WP_367365554.1 or WP_068805696.1 or WP_057783367.1 or WP_057783358.1 or WP_068807228.1 | -
CDP-diacylglycerol synthetase (n-C14:1) | 1,2-ditetradec-7-enoyl-sn-glycerol 3-phosphate + CTP => PPi + H+ + CDP-1,2-ditetradec-7-enoylglycerol | cytosol | 2.7.7.41 | WP_367365773.1 | -
CDP-diacylglycerol synthetase (n-C16:1) | 1,2-dihexadec-9-enoyl-sn-glycerol 3-phosphate + CTP => PPi + H+ + CDP-1,2-dihexadec-9-enoylglycerol | cytosol | 2.7.7.41 | WP_367365773.1 | -
anteisoheptadecanoyl-lipoteichoic acid synthesis (n=24), linked, unsubstituted | Diglucosyl-1,2 dianteisoheptadecanoylglycerol + 24 CDPglycerol <=> Anteisoheptadecanoyllipoteichoic acid (n=24), linked, unsubstituted + 24 CMP + 24 H+ | cytosol | 2.7.8.12 | WP_367365618.1 | -
rxn03784 | Styrene oxide + H2O + NADP => Styrene + NADPH + O2 + FAD + H+ | cytosol | 1.14.13.- | - | -
coproporphyrinogen III oxidase | CoproporphyrinogenIII + 6 NADP <=> Coproporphyrin III + 6 NADPH | cytosol | - | - | -
rxn06613 | CoproporphyrinogenIII + A <=> 6 H+ + Coproporphyrin III + AH2 | cytosol | - | - | -
RXN-13329 | Glyoxalate + NH3 => Iminoglycine + H2O | cytosol | - | - | -
palmitoyl-lipoteichoic acid synthesis (n=24), linked, unsubstituted | Diglucosyl-1,2 dipalmitoylglycerol + 24 CDPglycerol <=> 24 CMP + 24 H+ + Palmitoyllipoteichoic acid (n=24), linked, unsubstituted | cytosol | 2.7.8.12 | WP_367365618.1 | -
palmitoyl-lipoteichoic acid synthesis (n=24), linked, N-acetylglucosamine substituted | Palmitoyllipoteichoic acid (n=24), linked, unsubstituted + 24 UDP-N-acetylglucosamine <=> Palmitoyllipoteichoic acid (n=24), linked, N-acetyl-D-glucosamine + 24 UDP | cytosol | 2.7.8.- | WP_367365661.1 | -
palmitoyl-lipoteichoic acid synthesis (n=24), linked, glucose substituted | 24 UDP-glucose + Palmitoyllipoteichoic acid (n=24), linked, unsubstituted <=> Palmitoyllipoteichoic acid (n=24), linked, glucose substituted + 24 UDP | cytosol | 2.4.1.52 | WP_367366008.1 | -
dTDP-6-deoxy-L-mannose:NADP+ 4-oxidoreductase | GDP-L-rhamnose + NADP <=> GDP-4-oxo-L-rhamnose + NADPH + H+ | cytosol | 1.1.1.133 | WP_367365907.1 | -
N-Acetyl-D-glucosamine(anhydrous)N-Acetylmuramyl-tripeptide amidase | N-Acetyl-D-glucosamine(anhydrous)N-Acetylmuramyl-tripeptide + H2O <=> L-alanine-D-glutamate-meso-2,6-diaminoheptanedioate + N-Acetyl-D-glucosamine(anhydrous)N-Acetylmuramic acid | cytosol | - | WP_057782712.1 | -
anhydrous-N-Acetylmuramyl-tripeptide amidase | 1,6-anhydrous-N-Acetylmuramyl-tripeptide + H2O <=> 1,6-anhydrous-N-Acetylmuramate + L-alanine-D-glutamate-meso-2,6-diaminoheptanedioate | cytosol | - | WP_057782712.1 | -
anhydrous-N-Acetylmuramyl-tetrapeptide amidase | 1,6-anhydrous-N-Acetylmuramyl-tetrapeptide + H2O <=> L-alanine-D-glutamate-meso-2,6-diaminoheptanedioate-D-alanine + 1,6-anhydrous-N-Acetylmuramate | cytosol | - | WP_057782712.1 | -
N-Acetyl-D-glucosamine(anhydrous)N-Acetylmuramyl-tetrapeptide amidase | N-Acetyl-D-glucosamine(anhydrous)N-Acetylmuramyl-tetrapeptide + H2O <=> L-alanine-D-glutamate-meso-2,6-diaminoheptanedioate-D-alanine + N-Acetyl-D-glucosamine(anhydrous)N-Acetylmuramic acid | cytosol | - | WP_057782712.1 | -
acyl-CoA:malonyl-CoA C-acyltransferase (decarboxylating, oxoacyl- | Dihydromonacolin L => 11 NADPH + S-Adenosyl-L-methionine + Acetyl-CoA + 10 H+ + 8 Malonyl-CoA | cytosol | 2.3.1.161 | - | -
CDP-diacylglycerol synthetase (n-C16:0) | 1,2-dihexadecanoyl-sn-glycerol 3-phosphate + CTP => PPi + H+ + CDP-1,2-dihexadecanoylglycerol | cytosol | 2.7.7.41 | WP_367365773.1 | -
ATP:D-fructose 6-phosphotransferase | D-Fructose + ATP => ADP + H+ + D-fructose-6-phosphate | cytosol | 2.7.1.1, 2.7.1.4 | WP_260267943.1 | -
quinone reductase | 2-Demethylmenaquinone 8 + NADH + H+ <=> NAD + 2-Demethylmenaquinol 8 | cytosol | 1.6.5.2, 1.6.5.3 | - | -
aminopeptidase | Ala-Leu + H2O => L-Alanine + L-Leucine | cytosol | 3.4.13.18 | WP_068805673.1 or WP_068807631.1 | -
3-Phospho-D-glyceroyl phosphate phosphohydrolase | H2O + 1,3-Bisphospho-D-glycerate => Phosphate + H+ + 3-Phosphoglycerate | cytosol | 3.6.1.7 | WP_057783135.1 | -
Maltodextrin glucosidase (dextrin) | Dextrin + 5 H2O => 6 D-Glucose | cytosol | - | WP_317763376.1 or WP_367365625.1 | -
anteisopentadecanoyl-lipoteichoic acid synthesis (n=24), linked, unsubstituted | Diglucosyl-1,2 dianteisopentadecanoylglycerol + 24 CDPglycerol <=> 24 CMP + 24 H+ + Anteisopentadecanoyllipoteichoic acid (n=24), linked, unsubstituted | cytosol | 2.7.8.12 | WP_367365618.1 | -
anteisopentadecanoyl-lipoteichoic acid synthesis (n=24), linked, N-acetylglucosamine substituted | Anteisopentadecanoyllipoteichoic acid (n=24), linked, unsubstituted + 24 UDP-N-acetylglucosamine <=> Anteisopentadecanoyllipoteichoic acid (n=24), linked, N-acetyl-D-glucosamine + 24 UDP | cytosol | 2.7.8.- | WP_367365661.1 | -
Nucleic acid synthesis c | 0.246 ATP + 0.239 GTP + 0.259 CTP + 0.258 UTP + 0.254 dATP + 0.246 dGTP + 0.268 dCTP + 0.259 TTP <=> Nucleic_acids | cytosol | - | - | -
isoheptadecanoyl-phosphatidate cytidylyltransferase | 1,2-diisoheptadecanoyl-sn-glycerol 3-phosphate + CTP => PPi + H+ + CDP-1,2-diisoheptadecanoylglycerol | cytosol | 2.7.7.41 | WP_367365773.1 | -
isopentadecanoyl-phosphatidate cytidylyltransferase | 1,2-diisopentadecanoyl-sn-glycerol 3-phosphate + CTP => PPi + H+ + CDP-1,2-diisopentadecanoylglycerol | cytosol | 2.7.7.41 | WP_367365773.1 | -
5'-nucleotidase (dIMP) | H2O + dIMP => Phosphate + Deoxyinosine | cytosol | 3.1.3.5 | WP_057784350.1 | -
murein D,D-endopeptidase (murein4px4px4p) (periplasm) | three disacharide linked murein units (tetrapeptide crosslinked tetrapeptide (A2pm->D-ala) & tetrapeptide corsslinked tetrapeptide (A2pm->D-ala)) (middle of chain) + H2O <=> three disacharide linked murein units (tetrapeptide crosslinked tetrapeptide (A2pm->D-ala), one uncrosslinked tetrapaptide) (middle of chain) | cytosol | - | WP_367366002.1 or WP_068804980.1 | -
lactate oxidation | L-Lactate + Ubiquinone-8 => Pyruvate + Ubiquinol-8 | cytosol | 1.1.2.3 | WP_057783563.1 or WP_057783846.1 | -
isoheptadecanoyl-lipoteichoic acid synthesis (n=24), linked, unsubstituted | Diglucosyl-1,2 diisoheptadecanoylglycerol + 24 CDPglycerol <=> 24 CMP + 24 H+ + Isoheptadecanoyllipoteichoic acid (n=24), linked, unsubstituted | cytosol | 2.7.8.12 | WP_367365618.1 | -
isohexadecanoyl-lipoteichoic acid synthesis (n=24), linked, unsubstituted | Diglucosyl-1,2 diisohexadecanoylglycerol + 24 CDPglycerol <=> 24 CMP + 24 H+ + Isohexadecanoyllipoteichoic acid (n=24), linked, unsubstituted | cytosol | 2.7.8.12 | WP_367365618.1 | -
isohexadecanoyl-lipoteichoic acid synthesis (n=24), linked, glucose substituted | Isohexadecanoyllipoteichoic acid (n=24), linked, unsubstituted + 24 UDP-glucose <=> Isohexadecanoyllipoteichoic acid (n=24), linked, glucose substituted + 24 UDP | cytosol | 2.4.1.52 | WP_367366008.1 | -
isohexadecanoyl-lipoteichoic acid synthesis (n=24), linked, N-acetylglucosamine substituted | 24 UDP-N-acetylglucosamine + Isohexadecanoyllipoteichoic acid (n=24), linked, unsubstituted <=> Isohexadecanoyllipoteichoic acid (n=24), linked, N-acetyl-D-glucosamine + 24 UDP | cytosol | 2.7.8.- | WP_367365661.1 | -
NAD kinase (dTTP) | NAD + TTP => NADP + H+ + dTDP | cytosol | 2.7.1.23 | WP_057784619.1 | -
6-phospho-beta-D-glucosyl-(1->4)-D-glucose 6-phosphoglucohydrolase | H2O + cellobiose 6-phoshate => D-Glucose + D-glucose-6-phosphate | cytosol | 3.2.1.86 | WP_367366087.1 or WP_367365554.1 or WP_068805696.1 or WP_057783367.1 or WP_057783358.1 or WP_068807228.1 | -